N-glycan degradation in Campylobacter coli 111 3
Subsystem of AGORA2 Campylobacter coli 111 3, a genome-scale metabolic model of Campylobacter coli 111 3, version 2.01. It holds 4 reactions and 4 genes.

reaction | equation | compartment | EC | gene rule | PMID
1-beta-Aspartyl-N-acetyl-D-glucosaminylamine L-asparaginohydrolase | N4-(Acetyl-Beta-D-Glucosaminyl)Asparagine + Water <=> N-acetyl-D-glucosamine + L-asparagine | cytosol | - | FOC43_RS01325 [WP_002780181.1] | -
CMP-N-acetylneuraminate:alpha-N-acetylneuraminyl-2,3-beta-D-galactoside alpha-2,8-N-acetylneuraminyltransferase | CMP-N-acetyl-beta-neuraminate(2-) + alpha-N-acetylneuraminosyl-(2->3)-beta-D-galactosyl-(1->4)-beta-D-glucosylceramide(1-) <=> CMP + GD3 + proton | cytosol | - | CCO1_RS01890 | -
CMP-N-acetylneuraminate:alpha-N-acetylneuraminyl-2,3-beta-D-galactoside alpha-2,8-N-acetylneuraminyltransferase | alpha-N-Acetylneuraminyl-2,3-beta-D-galactosyl-R + CMP-N-acetyl-beta-neuraminate(2-) <=> alpha-N-Acetylneuraminyl-2,8-alpha-N-acetylneuraminyl-2,3-beta-D- galactosyl-R + CMP + proton | cytosol | - | CCO1_RS01890 | -
UDP-alpha-D-galactose:D-galactosyl-(1->4)-beta-D-glucosyl-R 3-beta-galactosyltransferase | D-Galactosyl-1,4-beta-D-glucosyl-R + UDP-D-galactose(2-) <=> D-Galactosyl-1,3-beta-D-galactosyl-1,4-beta-D-glucosyl-R + proton + UDP | cytosol | - | CCO1_RS01510 or WP_002778080.1 | -

Genes: FOC43_RS01325, CCO1_RS01890, CCO1_RS01510, WP_002778080.1